One subsystem of META-1 (Salb-GEM), a genome-scale metabolic model of Streptomyces albus J1074: 5 reactions and 6 genes.

1. 4-hydroxy-tetrahydrodipicolinate synthase, EC 4.3.3.7
   L-aspartate 4-semialdehyde + pyruvate => (2S,4S)-4-hydroxy-2,3,4,5-tetrahydrodipicolinate + H+ + H2O  (system)
   Genes: AGI87518.1
   Evidence: PMID 20503968

2. 4-hydroxy-tetrahydrodipicolinate reductase, EC 1.17.1.8
   (2S,4S)-4-hydroxy-2,3,4,5-tetrahydrodipicolinate + NADH-P-OR-NOP + H+ => (S)-2,3,4,5-tetrahydrodipicolinate + NAD(P)+ + H2O  (system)
   Genes: AGI87523.1
   Evidence: PMID 4378965

3. diaminopimelate decarboxylase, EC 4.1.1.20
   meso-diaminopimelate + H+ => CO2 + L-lysine  (system)
   Genes: AGI87869.1

4. aspartate kinase;aspartokinase, EC 2.7.2.4
   ATP + L-aspartate => ADP + L-aspartyl-4-phosphate  (system)
   Genes: AGI89122.1

5. aspartate semialdehyde dehydrogenase;aspartate-beta-semialdehyde dehydrogenase;aspartate-semialdehyde dehydrogenase, EC 1.2.1.11
   L-aspartate 4-semialdehyde + NADP+ + phosphate <=> L-aspartyl-4-phosphate + NADPH + H+  (system)
   Genes: AGI89121.1 or AGI90634.1

Genes: AGI87518.1, AGI87869.1, AGI87523.1, AGI89122.1, AGI89121.1, AGI90634.1

Subsystem: L-lysine biosynthesis III